One subsystem of filtered-Reactions.tbl (DriesClose/Validation-PaRMMoSaHN), a genome-scale metabolic model of an organism or community that the file does not name: 3 reactions and 1 gene.

1. S-Adenosyl-L-methionine:caffeoyl-CoA 3-O-methyltransferase, EC 2.1.1.104
   S-Adenosyl-L-methionine + Caffeoyl-CoA <-> H+ + S-Adenosyl-homocysteine + Feruloyl-CoA  (cytosol)
   Genes: EABAIN_09330

2. S-adenosyl-L-methionine:caffeoyl-CoA 3-O-methyltransferase, EC 2.1.1.104
   S-Adenosyl-L-methionine + 5-Hydroxyferuloyl-CoA <-> 2 H+ + S-Adenosyl-homocysteine + Sinapoyl-CoA  (cytosol)
   Genes: EABAIN_09330

3. Ferulate:CoA ligase (AMP-forming), EC 6.2.1.34
   ATP + CoA + Ferulate -> PPi + H+ + AMP + Feruloyl-CoA  (cytosol)

Subsystem: avenanthramide biosynthesis